Nitrogen metabolism in Desulfovibrio salexigens (strain ATCC 14822 / DSM 2638 / NCIB 8403 / VKM B-1763)
Subsystem of Path2Models BMID000000141452, a genome-scale metabolic model of Desulfovibrio salexigens (strain ATCC 14822 / DSM 2638 / NCIB 8403 / VKM B-1763). It holds 19 reactions and 35 genes.
The model assigns no subsystems; reactions are grouped by the KEGG pathway of their KEGG reaction, so a group may be only a fragment of its pathway. Arrows are two-way because the pipeline did not curate directions.

- H(+) + L-glutamine zwitterion + ADP + phosphate ⇌ NH4(+) + ATP + L-glutamate in the intracellular. L-Glutamate:ammonia ligase (ADP-forming) (EC 6.3.1.2), encoded by Desal_2290 or Desal_3792 or MetaCyc_GHES_2339_MONOMER or MetaCyc_GHES_3900_MONOMER.
- H(+) + 2-oxoglutarate + L-glutamine zwitterion + NADPH ⇌ NADP(+) + 2 L-glutamate in the intracellular. L-Glutamate:NADP+ oxidoreductase (transaminating) (EC 1.4.1.13), encoded by Desal_0908 or Desal_3279 or Desal_3493 or Desal_1512 or Desal_3407 or Desal_3772 or Desal_1082 or Desal_3603 or MetaCyc_GHES_3376_MONOMER or MetaCyc_GHES_1656_MONOMER.
- H(+) + NADH(2-) + 2-oxoglutarate + L-glutamine zwitterion ⇌ NAD(+) + 2 L-glutamate in the intracellular. L-glutamate:NAD+ oxidoreductase (transaminating) (EC 1.4.1.14), encoded by Desal_0908 or Desal_3279 or Desal_3493 or Desal_1512 or Desal_3407 or Desal_3772 or Desal_1082 or Desal_3603 or MetaCyc_GHES_3376_MONOMER.
- H2O + NADP(+) + L-glutamate ⇌ H(+) + NH4(+) + 2-oxoglutarate + NADPH in the intracellular. L-Glutamate:NADP+ oxidoreductase (deaminating) (EC 1.4.1.13, 1.4.1.2, 1.4.1.3, 1.4.1.4), encoded by Desal_1512 or Desal_0908 or Desal_3279 or Desal_3407 or Desal_3493 or Desal_3772 or MetaCyc_GHES_3376_MONOMER or MetaCyc_GHES_1537_MONOMER or MetaCyc_GHES_1656_MONOMER.
- H2O + NAD(+) + L-glutamate ⇌ H(+) + NADH(2-) + NH4(+) + 2-oxoglutarate in the intracellular. L-glutamate:NAD+ oxidoreductase (deaminating) (EC 1.4.1.2, 1.4.1.3, 1.4.1.4), encoded by Desal_1512 or Desal_0908 or Desal_3279 or Desal_3407 or Desal_3493 or Desal_3772.
- 2 H(+) + 2 reduced ferredoxin + 2-oxoglutarate + L-glutamine zwitterion ⇌ 2 oxidized ferredoxin + 2 L-glutamate in the intracellular. L-glutamate:ferredoxin oxidoreductase (transaminating) (EC 1.4.7.1), encoded by MetaCyc_GHES_3375_MONOMER or MetaCyc_GHES_3376_MONOMER or MetaCyc_GHES_3692_MONOMER.
- 8 H(+) + 8 reduced ferredoxin + 16 H2O + 16 ATP + dinitrogen ⇌ 2 NH4(+) + 8 oxidized ferredoxin + 16 ADP + 16 phosphate + H2 in the intracellular. reduced ferredoxin:dinitrogen oxidoreductase (ATP-hydrolysing) (EC 1.18.6.1), encoded by Desal_0443 or Desal_0444 or Desal_0447 or MetaCyc_GHES_446_MONOMER or MetaCyc_GHES_451_MONOMER or MetaCyc_GHES_452_MONOMER or MetaCyc_GHES_455_MONOMER.
- 7 H(+) + nitrite + 6 reduced ferredoxin ⇌ NH4(+) + 6 oxidized ferredoxin + 2 H2O in the intracellular. Ammonia:ferredoxin oxidoreductase (EC 1.7.7.1), encoded by Desal_0750 or Desal_0751.
- nitrite + 2 oxidized ferredoxin + H2O ⇌ 2 reduced ferredoxin + nitrate in the intracellular. nitrite:ferredoxin oxidoreductase (EC 1.7.7.2), encoded by MetaCyc_GHES_193_MONOMER.
- H(+) + NADH(2-) + nitrate ⇌ nitrite + H2O + NAD(+) in the intracellular. nitrite:NAD+ oxidoreductase (EC 1.17.3.2, 1.7.1.1, 1.7.1.2), encoded by MetaCyc_GHES_193_MONOMER.
- 5 H(+) + 3 NADH(2-) + nitrite ⇌ NH4(+) + 2 H2O + 3 NAD(+) in the intracellular. NIRBD-RXN.c (EC 1.6.6.-, 1.7.1.4), encoded by Desal_0750 or Desal_0751.
- 2 H(+) + NADH(2-) + hydroxylamine ⇌ NH4(+) + H2O + NAD(+) in the intracellular. ammonia:NAD+ oxidoreductase (EC 1.7.1.10, 1.7.99.1), encoded by MetaCyc_GHES_2919_MONOMER.
- 6 H(+) + nitrite + 6 ferrocytochrome c ⇌ NH4(+) + 2 H2O + 6 ferricytochrome c in the intracellular. ammonia:ferricytochrome-c oxidoreductase (EC 1.7.2.2), encoded by Desal_0750 or Desal_0751.
- H2O + ATP + 6 a reduced flavodoxin + dinitrogen ⇌ 2 NH4(+) + 6 an oxidized flavodoxin + ADP + phosphate in the intracellular. Reduced flavodoxin:dinitrogen oxidoreductase (ATP-hydrolysing) (EC 1.19.6.1), encoded by Desal_0443 or Desal_0444 or Desal_0447.
- 5 H(+) + nitrite + 3 NADPH ⇌ NH4(+) + 2 H2O + 3 NADP(+) in the intracellular. Nitrite reductase (NAD(P)H) (EC 1.7.1.4), encoded by Desal_0750 or Desal_0751.
- H(+) + nitrate + NADPH ⇌ nitrite + H2O + NADP(+) in the intracellular. nitrite:NADP+ oxidoreductase (EC 1.7.1.1, 1.7.1.2, 1.7.1.3), encoded by MetaCyc_GHES_193_MONOMER.
- nitrite + H2O + an oxidized electron acceptor ⇌ nitrate + AH2 in the intracellular. nitrite:acceptor oxidoreductase (EC 1.7.99.4), encoded by MetaCyc_GHES_193_MONOMER or MetaCyc_GHES_1955_MONOMER or MetaCyc_GHES_2723_MONOMER.
- 3 H(+) + carbamoyl phosphate(2-) + 2 ADP + phosphate ⇌ CO(2) + NH4(+) + H2O + 2 ATP in the intracellular. Carbon-dioxide:ammonia ligase (ADP-forming,carbamate-phosphorylating) (EC 6.3.4.16), encoded by MetaCyc_GHES_993_MONOMER or MetaCyc_GHES_2212_MONOMER or MetaCyc_GHES_3710_MONOMER.
- H(+) + bicarbonate ⇌ CO(2) + H2O in the intracellular. carbonate hydro-lyase (carbon-dioxide-forming) (EC 1.6.5.4, 4.2.1.1), encoded by Desal_3680 or MetaCyc_GHES_3786_MONOMER.

Genes: Desal_0908, Desal_3279, Desal_3493, Desal_1512, Desal_3407, Desal_3772, Desal_1082, Desal_3603, MetaCyc_GHES_3376_MONOMER, MetaCyc_GHES_1656_MONOMER, MetaCyc_GHES_1537_MONOMER, Desal_2290, Desal_3792, MetaCyc_GHES_2339_MONOMER, MetaCyc_GHES_3900_MONOMER, Desal_0750, Desal_0751, Desal_0443, Desal_0444, Desal_0447, MetaCyc_GHES_446_MONOMER, MetaCyc_GHES_451_MONOMER, MetaCyc_GHES_452_MONOMER, MetaCyc_GHES_455_MONOMER, Desal_3680, MetaCyc_GHES_3786_MONOMER, MetaCyc_GHES_2919_MONOMER, MetaCyc_GHES_193_MONOMER, MetaCyc_GHES_993_MONOMER, MetaCyc_GHES_2212_MONOMER, MetaCyc_GHES_3710_MONOMER, MetaCyc_GHES_3375_MONOMER, MetaCyc_GHES_3692_MONOMER, MetaCyc_GHES_1955_MONOMER, MetaCyc_GHES_2723_MONOMER